adenine salvage in an organism or community that the file does not name
Subsystem of filtered-Reactions.tbl (DriesClose/Validation-PaRMMoSaHN), a genome-scale metabolic model of an organism or community that the file does not name. It holds 10 reactions and 4 genes.

1. Adenine aminohydrolase (rxn00926_c0), EC 3.5.4.2
   H2O + H+ + Adenine => NH3 + HYXN  (cytosol)
   Genes: EGBHEG_20080
   KEGG R01244; MetaNetX MNXR95443

2. IMP:diphosphate phospho-D-ribosyltransferase (rxn00836_c0), EC 2.4.2.8
   PRPP + HYXN => PPi + H+ + IMP  (cytosol)
   Genes: EGBHEG_22605
   KEGG R01132; MetaNetX MNXR100752

3. AMP:diphosphate phospho-D-ribosyltransferase (rxn00139_c0), EC 2.4.2.8
   PRPP + Adenine => PPi + H+ + AMP  (cytosol)
   Genes: EGBHEG_21595 or EGBHEG_22605
   KEGG R00190; MetaNetX MNXR95482

4. GMP:diphosphate 5-phospho-alpha-D-ribosyltransferase (rxn00915_c0), EC 2.4.2.22
   PRPP + Guanine => PPi + H+ + GMP  (cytosol)
   Genes: EGBHEG_03315 or EGBHEG_21595 or EGBHEG_22605
   KEGG R01229; MetaNetX MNXR100409

5. XMP:pyrophosphate phosphoribosyltransferase (rxn01544_c0), EC 2.4.2.22
   PRPP + XAN => PPi + H+ + XMP  (cytosol)
   Genes: EGBHEG_03315 or EGBHEG_22605
   KEGG R02142; MetaNetX MNXR105243

6. 1-(5'-Phosphoribosyl)-5-amino-4-imidazolecarboxamide:pyrophosphate phosphoribosyltransferase (rxn03039_c0), EC 2.4.2.7
   PRPP + 5-Amino-4-imidazolecarboxyamide => PPi + H+ + AICAR  (cytosol)
   Genes: EGBHEG_21595
   KEGG R04378; MetaNetX MNXR95483

7. adenine phosphoribosyltransferase (rxn12778_c0), EC 2.4.2.7
   PPi + H+ + AICAR <=> PRPP + C04051  (cytosol)
   Genes: EGBHEG_21595
   KEGG R04378; MetaNetX MNXR95483

8. 6-thioinosine 5'-monophosphate:diphosphate phospho-D-ribosyltransferase (rxn11765_c0), EC 2.4.2.8
   PRPP + Mercaptopurine <=> PPi + 6-Thioinosine 5'-monophosphate  (cytosol)
   Genes: EGBHEG_22605
   KEGG R08237; MetaNetX MNXR95099

9. 6-methylthiopurine 5'-monophosphate ribonucleotide:diphosphate phospho-D-ribosyltransferase (rxn11766_c0), EC 2.4.2.8
   PRPP + 6-Methylmercaptopurine => PPi + 6-Methylthioinosine-5'-monophosphate  (cytosol)
   Genes: EGBHEG_22605
   KEGG R08238; MetaNetX MNXR111796

10. 6-thioguanosine monophosphate:diphosphate phospho-D-ribosyltransferase (rxn11773_c0), EC 2.4.2.8
   PRPP + Thioguanine <=> PPi + 6-Thioguanosine monophosphate  (cytosol)
   Genes: EGBHEG_22605
   KEGG R08245; MetaNetX MNXR104799